DL (cumbof/muODE): uracil degradation I (reductive)
Organism: an organism or community that the file does not name
3 reactions and 1 gene.

reaction | equation | compartment | EC | gene rule | PMID
rxn00720_c0: 5,6-Dihydrouracil:NADP+ oxidoreductase | NADP + Hydrouracil <-> H+ + NADPH + Uracil | cytosol | 1.3.1.2 | CP102280_1_1078 | -
rxn01028_c0: 5,6-Dihydrothymine:NADP+ oxidoreductase | NADP + Dihydrothymine <-> H+ + NADPH + Thymine | cytosol | 1.3.1.2 | CP102280_1_1078 | -
rxn11754_c0: 5,6-dihydro-5-fluorouracil:NADP+ 5-oxidoreductase | H+ + NADPH + 5-FU <-> NADP + 5-Fluorodihydrouracil | cytosol | 1.3.1.2 | CP102280_1_1078 | -